Path2Models BMID000000142465: Glycolysis / Gluconeogenesis
Organism: Nocardiopsis alba (strain ATCC BAA-2165 / BE74)
38 reactions and 51 genes.
The model assigns no subsystems; reactions are grouped by the KEGG pathway of their KEGG reaction, so a group may be only a fragment of its pathway. Arrows are two-way because the pipeline did not curate directions.

1. D-fructose-1,6-bisphosphate D-glyceraldehyde-3-phosphate-lyase (glycerone-phosphate-forming), EC 4.1.2.13
   D-fructofuranose 1,6-bisphosphate(4-) ⇌ D-glyceraldehyde 3-phosphate + glycerone phosphate  (intracellular)
   Genes: B005_2229

2. D-glyceraldehyde-3-phosphate:NAD+ oxidoreductase (phosphorylating), EC 1.2.1.12, 1.2.1.13, 1.2.1.59
   H(+) + NADH(2-) + 3-phosphonato-D-glyceroyl phosphate(4-) ⇌ D-glyceraldehyde 3-phosphate + NAD(+) + phosphate  (intracellular)
   Genes: B005_5575

3. D-glyceraldehyde-3-phosphate aldose-ketose-isomerase, EC 5.3.1.1
   glycerone phosphate ⇌ D-glyceraldehyde 3-phosphate  (intracellular)
   Genes: B005_5573

4. D-glyceraldehyde-3-phosphate:NADP+ oxidoreductase (phosphorylating), EC 1.2.1.13, 1.2.1.59
   H(+) + 3-phosphonato-D-glyceroyl phosphate(4-) + NADPH ⇌ NADP(+) + D-glyceraldehyde 3-phosphate + phosphate  (intracellular)
   Genes: B005_5575

5. Ethanol:NADP+ oxidoreductase, EC 1.1.1.1, 1.1.1.184, 1.1.1.191, 1.1.1.2, 1.1.1.21, 1.1.1.215, 1.1.1.263, 1.1.1.265, 1.1.1.283, 1.1.1.71, 1.1.1.72, 1.1.1.79, 1.1.1.91
   H(+) + NADPH + acetaldehyde ⇌ ethanol + NADP(+)  (intracellular)
   Genes: B005_3951 or B005_4248

6. ethanol:NAD+ oxidoreductase, EC 1.1.1.1, 1.1.1.6, 1.1.1.71, 1.1.1.78
   H(+) + NADH(2-) + acetaldehyde ⇌ ethanol + NAD(+)  (intracellular)
   Genes: B005_3951 or B005_4248

7. ethanol:cytochrome c oxidoreductase, EC 1.1.2.8
   2 H(+) + 2 ferrocytochrome c + acetaldehyde ⇌ 2 ferricytochrome c + ethanol  (intracellular)
   Genes: B005_3951 or B005_4248

8. ethanol:cytochrome c oxidoreductase, EC 1.1.2.7
   2 H(+) + 2 a reduced cytochrome cL + acetaldehyde ⇌ ethanol + 2 Cytochrome cL  (intracellular)
   Genes: B005_3951 or B005_4248

9. enzyme N6-(dihydrolipoyl)lysine:NAD+ oxidoreductase, EC 1.8.1.4
   H(+) + NADH(2-) + Enzyme N6-(lipoyl)lysine ⇌ dihydrolipoylprotein + NAD(+)  (intracellular)
   Genes: B005_0129 or B005_1117 or B005_1773 or B005_0130 or B005_0131 or B005_0846 or B005_2652 or B005_2653 or B005_0197 or B005_0198 or B005_0199 or B005_1701 or B005_1702 or B005_1703 or B005_1941 or B005_1942 or B005_1943 or B005_2061 or B005_2062 or B005_2063

10. acetyl-CoA:enzyme N6-(dihydrolipoyl)lysine S-acetyltransferase, EC 2.3.1.12
   dihydrolipoylprotein + acetyl-CoA(4-) ⇌ CoA + [Dihydrolipoyllysine-residue acetyltransferase] S-acetyldihydrolipoyllysine  (intracellular)
   Genes: B005_0197 or B005_1701 or B005_1941 or B005_2061 or B005_0129 or B005_0198 or B005_0199 or B005_1117 or B005_1702 or B005_1703 or B005_1773 or B005_1942 or B005_1943 or B005_2062 or B005_2063

11. R03270, EC 1.2.4.1
   H(+) + [Dihydrolipoyllysine-residue acetyltransferase] S-acetyldihydrolipoyllysine + Thiamine diphosphate ⇌ 2-Hydroxyethyl-ThPP + Enzyme N6-(lipoyl)lysine  (intracellular)
   Genes: B005_0198 or B005_0199 or B005_1702 or B005_1703 or B005_1942 or B005_1943 or B005_2062 or B005_2063 or B005_0129 or B005_0197 or B005_1117 or B005_1701 or B005_1773 or B005_1941 or B005_2061

12. pyruvate:thiamin diphosphate acetaldehydetransferase (decarboxylating), EC 1.2.4.1, 2.2.1.6, 4.1.1.1
   H(+) + H(+) + pyruvate + Thiamine diphosphate ⇌ CO(2) + 2-Hydroxyethyl-ThPP  (intracellular)
   Genes: B005_0198 or B005_0199 or B005_1702 or B005_1703 or B005_1942 or B005_1943 or B005_2062 or B005_2063 or B005_2998 or B005_2999 or B005_3816 or B005_0129 or B005_0197 or B005_1117 or B005_1701 or B005_1773 or B005_1941 or B005_2061

13. GTP:oxaloacetate carboxy-lyase (adding GTP;phosphoenolpyruvate-forming), EC 4.1.1.32
   H(+) + oxaloacetate + GTP ⇌ CO(2) + GDP(2-) + phosphoenolpyruvate  (intracellular)
   Genes: B005_1293 or B005_1107

14. ITP:oxaloacetate carboxy-lyase (adding ITP; phosphoenolpyruvate-forming), EC 4.1.1.32, 4.1.1.49
   H(+) + CO(2) + phosphoenolpyruvate + IDP ⇌ ITP(3-) + oxaloacetate  (intracellular)
   Genes: B005_1293 or B005_1107

15. ATP:oxaloacetate carboxy-lyase (transphosphorylating;phosphoenolpyruvate-forming), EC 4.1.1.49
   CO(2) + ADP + phosphoenolpyruvate ⇌ ATP + oxaloacetate  (intracellular)
   Genes: B005_1107 or B005_1293

16. pyruvate:ferredoxin 2-oxidoreductase (CoA-acetylating), EC 1.2.7.-, 1.2.7.1
   H(+) + CO(2) + reduced ferredoxin + acetyl-CoA(4-) ⇌ CoA + oxidized ferredoxin + pyruvate  (intracellular)
   Genes: B005_0129 or B005_0197 or B005_0198 or B005_0199 or B005_1117 or B005_1701 or B005_1702 or B005_1703 or B005_1773 or B005_1941 or B005_1942 or B005_1943 or B005_2061 or B005_2062 or B005_2063

17. ATP:pyruvate 2-O-phosphotransferase, EC 2.7.1.40
   pyruvate + ATP ⇌ H(+) + ADP + phosphoenolpyruvate  (intracellular)
   Genes: B005_3866 or B005_0494 or B005_0348 or B005_4339

18. 2-phospho-D-glycerate hydro-lyase (phosphoenolpyruvate-forming), EC 4.2.1.11
   H2O + phosphoenolpyruvate ⇌ 2-phospho-D-glycerate  (intracellular)
   Genes: B005_2859

19. 2-Phospho-D-glycerate 2,3-phosphomutase, EC 5.4.2.1, 5.4.2.4
   3-phospho-D-glycerate ⇌ 2-phospho-D-glycerate  (intracellular)
   Genes: B005_0454 or B005_1522 or B005_4338 or B005_5286 or B005_5448

20. ATP:D-fructose-6-phosphate 1-phosphotransferase, EC 2.7.1.11
   H(+) + D-fructofuranose 1,6-bisphosphate(4-) + ADP ⇌ ATP + beta-D-fructofuranose 6-phosphate(2-)  (intracellular)
   Genes: B005_0080 or B005_2914

21. D-Fructose-1,6-bisphosphate 1-phosphohydrolase, EC 3.1.3.11
   H2O + D-fructofuranose 1,6-bisphosphate(4-) ⇌ beta-D-fructofuranose 6-phosphate(2-) + phosphate  (intracellular)
   Genes: B005_2914 or B005_0080

22. alpha-D-Glucose 6-phosphate ketol-isomerase, EC 5.3.1.9
   beta-D-fructofuranose 6-phosphate(2-) ⇌ alpha-D-glucose 6-phosphate(2-)  (intracellular)
   Genes: B005_5260

23. Protein-N(pai)-phosphohistidine:sugar N(pai)-phosphotransferase, EC 2.7.1.69
   2 H(+) + alpha-D-glucose 6-phosphate(2-) + Protein histidine ⇌ D-glucopyranose + Protein N(pi)-phospho-L-histidine  (intracellular)
   Genes: B005_0909

24. Protein-N(pai)-phosphohistidine:sugar N(pai)-phosphotransferase, EC 2.7.1.69
   2 H(+) + arbutin 6-phosphate + Protein histidine ⇌ hydroquinone O-beta-D-glucopyranoside + Protein N(pi)-phospho-L-histidine  (intracellular)
   Genes: B005_0909

25. Protein-N(pai)-phosphohistidine:sugar N(pai)-phosphotransferase, EC 2.7.1.69
   2 H(+) + salicin-6-phosphate + Protein histidine ⇌ salicin + Protein N(pi)-phospho-L-histidine  (intracellular)
   Genes: B005_0909

26. alpha-D-Glucose 6-phosphate ketol-isomerase, EC 5.1.3.15, 5.3.1.9
   alpha-D-glucose 6-phosphate(2-) ⇌ beta-D-glucose 6-phosphate(2-)  (intracellular)
   Genes: B005_5260

27. D-glucose-6-phosphate aldose-ketose-isomerase, EC 5.3.1.9
   beta-D-fructofuranose 6-phosphate(2-) ⇌ beta-D-glucose 6-phosphate(2-)  (intracellular)
   Genes: B005_5260

28. ATP:beta-D-glucose 6-phosphotransferase, EC 2.7.1.1, 2.7.1.2
   H(+) + beta-D-glucose 6-phosphate(2-) + ADP ⇌ beta-D-glucose + ATP  (intracellular)
   Genes: B005_0089 or B005_2742 or B005_4094

29. Polyphosphate:D-glucose 6-phosphotransferase, EC 2.7.1.63
   beta-D-glucose + an oligophosphate ⇌ an oligophosphate + beta-D-glucose 6-phosphate(2-)  (intracellular)
   Genes: B005_4094 or B005_0089 or B005_2742

30. Polyphosphate:D-glucose 6-phosphotransferase, EC 2.7.1.63
   an oligophosphate + alpha-D-glucose ⇌ an oligophosphate + alpha-D-glucose 6-phosphate(2-)  (intracellular)
   Genes: B005_4094 or B005_0089 or B005_2742

31. ATP:alpha-D-glucose 6-phosphotransferase, EC 2.7.1.1, 2.7.1.2
   H(+) + alpha-D-glucose 6-phosphate(2-) + ADP ⇌ ATP + alpha-D-glucose  (intracellular)
   Genes: B005_0089 or B005_2742 or B005_4094

32. alpha-D-Glucose 6-phosphate phosphohydrolase, EC 3.1.3.9
   H2O + alpha-D-glucose 6-phosphate(2-) ⇌ phosphate + alpha-D-glucose  (intracellular)
   Genes: B005_0089 or B005_2742 or B005_4094

33. ADP:D-glucose 6-phosphotransferase, EC 2.7.1.147
   H(+) + AMP + alpha-D-glucose 6-phosphate(2-) ⇌ ADP + alpha-D-glucose  (intracellular)
   Genes: B005_0089 or B005_2742 or B005_4094

34. ADP:D-glucose 6-phosphotransferase, EC 2.7.1.147
   H(+) + AMP + beta-D-glucose 6-phosphate(2-) ⇌ beta-D-glucose + ADP  (intracellular)
   Genes: B005_0089 or B005_2742 or B005_4094

35. ADP:D-fructose-6-phosphate 1-phosphotransferase, EC 2.7.1.146
   H(+) + AMP + D-fructofuranose 1,6-bisphosphate(4-) ⇌ ADP + beta-D-fructofuranose 6-phosphate(2-)  (intracellular)
   Genes: B005_0080 or B005_2914

36. ATP:3-phospho-D-glycerate 1-phosphotransferase, EC 2.7.2.3
   3-phosphonato-D-glyceroyl phosphate(4-) + ADP ⇌ 3-phospho-D-glycerate + ATP  (intracellular)
   Genes: B005_5574

37. Acetate:CoA ligase (AMP-forming), EC 6.2.1.1
   diphosphate(3-) + AMP + acetyl-CoA(4-) ⇌ CoA + acetate + ATP  (intracellular)
   Genes: B005_1828 or B005_3305 or B005_4639

38. Acetate:CoA ligase (ADP-forming), EC 6.2.1.13
   CoA + acetate + ATP ⇌ acetyl-CoA(4-) + ADP + phosphate  (intracellular)
   Genes: B005_1828 or B005_3305 or B005_4639

Genes: B005_2229, B005_3951, B005_4248, B005_0198, B005_0199, B005_1702, B005_1703, B005_1942, B005_1943, B005_2062, B005_2063, B005_2998, B005_2999, B005_3816, B005_0129, B005_0197, B005_1117, B005_1701, B005_1773, B005_1941, B005_2061, B005_3866, B005_0494, B005_0348, B005_4339, B005_2859, B005_0454, B005_1522, B005_4338, B005_5286, B005_5448, B005_5575, B005_5573, B005_0080, B005_2914, B005_0909, B005_5260, B005_0089, B005_2742, B005_4094, B005_0130, B005_0131, B005_0846, B005_2652, B005_2653, B005_5574, B005_1293, B005_1107, B005_1828, B005_3305, B005_4639